One subsystem of KBase model GCF_001865855.1, a genome-scale metabolic model of Nocardia seriolae: 60 reactions and 60 genes.
The model file names no subsystems; reactions are grouped by the subsystem or pathway that their identifiers have in BiGG, VMH, KEGG or MetaCyc, so a group may be only a fragment of its pathway.

1. ATP:AMP phosphotransferase, EC 2.7.4.3
   ATP + AMP + H+ <-> 2 ADP  (cytosol)
   Genes: NS506_RS36760 and NS506_RS30250
   KEGG R00127

2. 1-(5-Phospho-D-ribosyl)-5-amino-4-imidazolecarboxylate carboxy-lyase, EC 4.1.1.21
   H+ + 5'-Phosphoribosyl-4-carboxy-5-aminoimidazole -> CO2 + AIR  (cytosol)
   Genes: (NS506_RS35425 and NS506_RS35420) or NS506_RS35425 or NS506_RS35420
   KEGG R04209

3. 2-(Formamido)-N1-(5-phosphoribosyl)acetamidine cyclo-ligase (ADP-forming), EC 6.3.3.1
   ATP + 5'-Phosphoribosylformylglycinamidine <-> ADP + Phosphate + H+ + AIR  (cytosol)
   Genes: NS506_RS06745
   KEGG R04208

4. 2'-Deoxyguanosine 5'-monophosphate phosphohydrolase, EC 3.1.3.5
   H2O + dGMP -> Phosphate + Deoxyguanosine  (cytosol)
   Genes: NS506_RS33935
   KEGG R01968

5. Deoxyguanosine:orthophosphate ribosyltransferase, EC 2.4.2.1, 2.4.2.4
   Phosphate + Deoxyguanosine <-> Guanine + deoxyribose-1-phosphate  (cytosol)
   Genes: NS506_RS35680
   KEGG R01969

6. guanosine:phosphate alpha-D-ribosyltransferase, EC 2.4.2.1, 2.4.2.15
   Phosphate + Guanosine <-> Guanine + Ribose 1-phosphate  (cytosol)
   Genes: NS506_RS35680
   KEGG R02147

7. GMP:diphosphate 5-phospho-alpha-D-ribosyltransferase, EC 2.4.2.22, 2.4.2.7, 2.4.2.8
   PRPP + Guanine -> PPi + H+ + GMP  (cytosol)
   Genes: NS506_RS01690 or NS506_RS24075
   KEGG R01229

8. Guanosine 5'-monophosphate phosphohydrolase, EC 3.1.3.5
   H2O + GMP -> Phosphate + Guanosine  (cytosol)
   Genes: NS506_RS33935
   KEGG R01227

9. Guanosine ribohydrolase, EC 3.2.2.1, 3.2.2.8
   H2O + Guanosine <-> D-Ribose + Guanine  (cytosol)
   Genes: NS506_RS36595 and NS506_RS23500
   KEGG R01677

10. Adenosine ribohydrolase, EC 3.2.2.1, 3.2.2.7, 3.2.2.8
   H2O + Adenosine <-> D-Ribose + Adenine  (cytosol)
   Genes: NS506_RS36595 and NS506_RS23500
   KEGG R01245

11. Xanthosine ribohydrolase, EC 3.2.2.1, 3.2.2.8
   H2O + Xanthosine <-> D-Ribose + XAN  (cytosol)
   Genes: NS506_RS36595 and NS506_RS23500
   KEGG R02143

12. Inosine ribohydrolase, EC 3.2.2.1, 3.2.2.2, 3.2.2.8
   H2O + Inosine <-> D-Ribose + HYXN  (cytosol)
   Genes: NS506_RS36595 and NS506_RS23500
   KEGG R01770

13. IMP:diphosphate phospho-D-ribosyltransferase, EC 2.4.2.8
   PRPP + HYXN -> PPi + H+ + IMP  (cytosol)
   Genes: NS506_RS01690
   KEGG R01132

14. IMP:L-aspartate ligase (GDP-forming), EC 6.3.4.4
   GTP + L-Aspartate + IMP -> Phosphate + GDP + 2 H+ + Adenylosuccinate  (cytosol)
   Genes: NS506_RS05600 and NS506_RS19820
   KEGG R01135

15. N6-(1,2-dicarboxyethyl)AMP AMP-lyase (fumarate-forming), EC 4.3.2.2
   Adenylosuccinate <-> AMP + Fumarate  (cytosol)
   Genes: NS506_RS06575
   KEGG R01083

16. 1-(5'-Phosphoribosyl)-5-amino-4-(N-succinocarboxamide)-imidazole AMP-lyase, EC 4.3.2.2
   SAICAR <-> H+ + Fumarate + AICAR  (cytosol)
   Genes: NS506_RS06575
   KEGG R04559

17. 10-Formyltetrahydrofolate:5'-phosphoribosyl-5-amino-4-imidazolecarboxamide formyltransferase, EC 2.1.2.3
   10-Formyltetrahydrofolate + AICAR <-> Tetrahydrofolate + FAICAR  (cytosol)
   Genes: NS506_RS07350
   KEGG R04560

18. 10-Formyltetrahydrofolate:5'-phosphoribosylglycinamide formyltransferase, EC 2.1.2.2
   10-Formyltetrahydrofolate + GAR <-> H+ + Tetrahydrofolate + N-Formyl-GAR  (cytosol)
   Genes: NS506_RS07345
   KEGG R04325

19. 5'-Phosphoribosylformylglycinamide:L-glutamine amido-ligase (ADP-forming), EC 6.3.5.3
   H2O + ATP + L-Glutamine + N-Formyl-GAR -> ADP + Phosphate + L-Glutamate + H+ + 5'-Phosphoribosylformylglycinamidine  (cytosol)
   Genes: NS506_RS06680 and NS506_RS06650 and NS506_RS06655
   KEGG R04463

20. IMP 1,2-hydrolase (decyclizing), EC 2.1.2.3, 3.5.4.10
   H2O + IMP <-> FAICAR  (cytosol)
   Genes: NS506_RS07350
   KEGG R01127

21. Inosine 5'-monophosphate phosphohydrolase, EC 3.1.3.5, 3.1.3.99
   H2O + IMP -> Phosphate + Inosine  (cytosol)
   Genes: NS506_RS33935
   KEGG R01126

22. inosine:phosphate alpha-D-ribosyltransferase, EC 2.4.2.1, 2.4.2.15
   Phosphate + Inosine <-> HYXN + Ribose 1-phosphate  (cytosol)
   Genes: NS506_RS35680
   KEGG R01863

23. hypoxanthine:NAD+ oxidoreductase, EC 1.17.1.4
   H2O + NAD + HYXN <-> NADH + H+ + XAN  (cytosol)
   Genes: NS506_RS30530 or NS506_RS07635 or NS506_RS07630 or NS506_RS07630
   KEGG R01768

24. xanthine:NAD+ oxidoreductase, EC 1.1.1.204, 1.17.1.4
   H2O + NAD + XAN -> NADH + H+ + Urate  (cytosol)
   Genes: NS506_RS30530 or (NS506_RS07630 and NS506_RS07635)
   KEGG R02103

25. XMP:pyrophosphate phosphoribosyltransferase, EC 2.4.2.22, 2.4.2.8
   PRPP + XAN -> PPi + H+ + XMP  (cytosol)
   Genes: NS506_RS01690 or NS506_RS24075
   KEGG R02142

26. Xanthosine-5'-phosphate:L-glutamine amido-ligase (AMP-forming), EC 6.3.5.2
   H2O + ATP + L-Glutamine + XMP -> PPi + AMP + L-Glutamate + 3 H+ + GMP  (cytosol)
   Genes: NS506_RS28185 and NS506_RS01290
   KEGG R01231

27. ATP:GMP phosphotransferase, EC 2.7.4.8
   ATP + H+ + GMP <-> ADP + GDP  (cytosol)
   Genes: NS506_RS19955
   KEGG R00332

28. Xanthosine 5'-phosphate phosphohydrolase, EC 3.1.3.5
   H2O + XMP -> Phosphate + Xanthosine  (cytosol)
   Genes: NS506_RS33935
   KEGG R02719

29. Xanthosine:orthophosphate ribosyltransferase, EC 2.4.2.-, 2.4.2.1
   Phosphate + Xanthosine <-> XAN + Ribose 1-phosphate  (cytosol)
   Genes: NS506_RS35680
   KEGG R02297

30. Adenosine:phosphate alpha-D-ribosyltransferase, EC 2.4.2.1
   Phosphate + Adenosine <-> Adenine + Ribose 1-phosphate  (cytosol)
   Genes: NS506_RS35680
   KEGG R01561

31. AMP:diphosphate phospho-D-ribosyltransferase, EC 2.4.2.7, 2.4.2.8
   PRPP + Adenine -> PPi + AMP + H+  (cytosol)
   Genes: NS506_RS27200
   KEGG R00190

32. Deoxyadenosine:orthophosphate ribosyltransferase, EC 2.4.2.1
   Phosphate + Deoxyadenosine <-> Adenine + deoxyribose-1-phosphate  (cytosol)
   Genes: NS506_RS35680
   KEGG R02557

33. Deoxyinosine:orthophosphate ribosyltransferase, EC 2.4.2.1, 2.4.2.4
   Phosphate + Deoxyinosine <-> HYXN + deoxyribose-1-phosphate  (cytosol)
   Genes: NS506_RS35680
   KEGG R02748

34. IMP:NAD+ oxidoreductase, EC 1.1.1.205
   H2O + NAD + IMP <-> NADH + H+ + XMP  (cytosol)
   Genes: NS506_RS22080 and NS506_RS25500 and NS506_RS36155 and NS506_RS20920
   KEGG R01130

35. Guanine aminohydrolase, EC 3.5.4.3
   H2O + H+ + Guanine -> NH3 + XAN  (cytosol)
   Genes: NS506_RS07655 and NS506_RS20750
   KEGG R01676

36. 2'-Deoxyguanosine 5'-triphosphate:oxydized-thioredoxin 2'-oxidoreductase, EC 1.17.4.2
   GTP + trdrd -> H2O + dGTP + trdox  (cytosol)
   Genes: NS506_RS33625
   KEGG R02020

37. ATP:dGDP phosphotransferase, EC 2.7.4.6
   ATP + dGDP <-> ADP + dGTP  (cytosol)
   Genes: NS506_RS33375
   KEGG R01857

38. Allantoate amidinohydrolase, EC 3.5.3.4
   H2O + Allantoate <-> Urea + Ureidoglycolate  (cytosol)
   Genes: NS506_RS30160
   KEGG R02422

39. Urea amidohydrolase, EC 3.5.1.5
   H2O + 2 H+ + Urea -> CO2 + 2 NH3  (cytosol)
   Genes: (NS506_RS25425 and NS506_RS25420) or (NS506_RS25275 and NS506_RS25265 and NS506_RS25270)
   KEGG R00131

40. rxn04457
   5-Hydroxy-2-oxo-4-ureido-2,5-dihydro-1H-imidazole-5-carboxylate -> CO2 + (R)-Allantoin  (cytosol)
   KEGG R06605

41. 5-phosphoribosylamine:diphosphate phospho-alpha-D-ribosyltransferase (glutamate-amidating), EC 2.4.2.14
   H2O + L-Glutamine + PRPP -> PPi + L-Glutamate + H+ + 5-Phosphoribosylamine  (cytosol)
   Genes: NS506_RS06715
   KEGG R01072

42. 5-Phospho-D-ribosylamine:glycine ligase (ADP-forming), EC 6.3.4.13
   ATP + Glycine + 5-Phosphoribosylamine -> ADP + Phosphate + H+ + GAR  (cytosol)
   Genes: NS506_RS06550
   KEGG R04144

43. ATP:GDP phosphotransferase, EC 2.7.4.6
   ATP + GDP <-> ADP + GTP  (cytosol)
   Genes: NS506_RS33375
   KEGG R00330

44. Adenosine 5'-monophosphate phosphohydrolase, EC 3.1.3.5
   H2O + AMP -> Phosphate + Adenosine  (cytosol)
   Genes: NS506_RS33935
   KEGG R00183

45. ATP:adenosine 5'-phosphotransferase, EC 2.7.1.20, 2.7.1.74
   ATP + Adenosine <-> ADP + AMP + H+  (cytosol)
   Genes: NS506_RS15740
   KEGG R00185

46. Adenosine aminohydrolase, EC 3.5.4.4
   H2O + H+ + Adenosine -> NH3 + Inosine  (cytosol)
   Genes: NS506_RS35720
   KEGG R01560

47. ATP:(d)GMP phosphotransferase, EC 2.7.4.12, 2.7.4.8
   ATP + H+ + dGMP <-> ADP + dGDP  (cytosol)
   Genes: NS506_RS19955
   KEGG R02090

48. 1-(5-Phosphoribosyl)-5-amino-4-carboxyimidazole:L-aspartate ligase (ADP-forming), EC 6.3.2.6
   ATP + L-Aspartate + 5'-Phosphoribosyl-4-carboxy-5-aminoimidazole -> ADP + Phosphate + H+ + SAICAR  (cytosol)
   Genes: NS506_RS33730
   KEGG R04591

49. ATP:IDP phosphotransferase, EC 2.7.4.6
   ATP + IDP <-> ADP + ITP  (cytosol)
   Genes: NS506_RS33375
   KEGG R00722

50. ADPribose ribophosphohydrolase, EC 3.6.1.-, 3.6.1.13, 3.6.1.21
   H2O + ADPribose -> AMP + 2 H+ + ribose-5-phosphate  (cytosol)
   Genes: NS506_RS27545
   KEGG R01054_C00117xC03736

51. 2'-Deoxyadenosine 5'-diphosphate:oxidized-thioredoxin 2'-oxidoreductase, EC 1.17.4.1
   ADP + trdrd -> H2O + dADP + trdox  (cytosol)
   Genes: NS506_RS32565 and NS506_RS32660 and NS506_RS32655
   KEGG R02017

52. ATP:dAMP phosphotransferase, EC 2.7.4.11, 2.7.4.3
   ATP + H+ + dAMP <-> ADP + dADP  (cytosol)
   Genes: NS506_RS36760 and NS506_RS30250
   KEGG R01547

53. ATP:dADP phosphotransferase, EC 2.7.4.6
   ATP + dADP <-> ADP + dATP  (cytosol)
   Genes: NS506_RS33375
   KEGG R01137

54. ATP:sulfate adenylyltransferase, EC 2.7.7.4
   ATP + Sulfate <-> PPi + APS  (cytosol)
   Genes: (NS506_RS15860 and NS506_RS13900) or (NS506_RS13895 and NS506_RS15865)
   KEGG R00529

55. ATP:GTP 3'-diphosphotransferase, EC 2.7.6.5
   ATP + GTP <-> AMP + 2 H+ + Guanosine 5'-triphosphate,3'-diphosphate  (cytosol)
   Genes: NS506_RS27160
   KEGG R00429

56. ATP diphosphate-lyase (cyclizing; 3',5'-cyclic-AMP-forming), EC 4.6.1.1
   ATP -> PPi + H+ + cAMP  (cytosol)
   Genes: (NS506_RS19830 and NS506_RS15120 and NS506_RS08855 and NS506_RS36525 and NS506_RS04985 and NS506_RS03155) or (NS506_RS19830 and NS506_RS15120 and NS506_RS08855 and NS506_RS36525 and NS506_RS04985 and NS506_RS03155)
   KEGG R00089

57. 2'-Deoxyadenosine 5'-monophosphate phosphohydrolase, EC 3.1.3.5
   H2O + dAMP -> Phosphate + Deoxyadenosine  (cytosol)
   Genes: NS506_RS33935
   KEGG R02088

58. Deoxyadenosine aminohydrolase, EC 3.5.4.4
   H2O + H+ + Deoxyadenosine -> NH3 + Deoxyinosine  (cytosol)
   Genes: NS506_RS35720
   KEGG R02556

59. 2'-Deoxyguanosine 5'-diphosphate:oxidized-thioredoxin 2'-oxidoreductase, EC 1.17.4.1
   GDP + trdrd -> H2O + dGDP + trdox  (cytosol)
   Genes: NS506_RS32655 and NS506_RS32660 and NS506_RS32565
   KEGG R02019

60. 2'-Deoxyadenosine 5'-triphosphate:oxydized-thioredoxin 2'-oxidoreductase, EC 1.17.4.2
   ATP + trdrd -> H2O + dATP + trdox  (cytosol)
   Genes: NS506_RS33625
   KEGG R02014

Genes: NS506_RS01690, NS506_RS35680, NS506_RS06575, NS506_RS30530, NS506_RS07635, NS506_RS07630, NS506_RS36760, NS506_RS30250, NS506_RS33935, NS506_RS35425, NS506_RS35420, NS506_RS28185, NS506_RS01290, NS506_RS33625, NS506_RS30160, NS506_RS36595, NS506_RS23500, NS506_RS27200, NS506_RS06715, NS506_RS33375, NS506_RS05600, NS506_RS19820, NS506_RS19955, NS506_RS24075, NS506_RS33730, NS506_RS07350, NS506_RS27545, NS506_RS06550, NS506_RS32565, NS506_RS32660, NS506_RS32655, NS506_RS15860, NS506_RS13900, NS506_RS13895, NS506_RS15865, NS506_RS27160, NS506_RS19830, NS506_RS15120, NS506_RS08855, NS506_RS36525, NS506_RS04985, NS506_RS03155, NS506_RS25425, NS506_RS25420, NS506_RS25275, NS506_RS25265, NS506_RS25270, NS506_RS06745, NS506_RS22080, NS506_RS25500, NS506_RS36155, NS506_RS20920, NS506_RS06680, NS506_RS06650, NS506_RS06655, NS506_RS15740, NS506_RS07655, NS506_RS20750, NS506_RS07345, NS506_RS35720

Subsystem: Purine metabolism